aminopropylcadaverine biosynthesis in an organism or community that the file does not name
Subsystem of GCA_003697165.2 (dienerlab/2026_strain_course), a genome-scale metabolic model of an organism or community that the file does not name. It holds 3 reactions and 8 genes.

1. S-adenosyl-L-methionine carboxy-lyase [(5-deoxy-5-adenosyl)(3-aminopropyl)methylsulfonium-forming] (rxn00127_c0), EC 4.1.1.50
   H+ + S-Adenosyl-L-methionine -> CO2 + S-Adenosylmethioninamine  (cytosol)
   Genes: CP033092_2_3648
   KEGG R00178; MetaNetX MNXR95455

2. S-adenosylmethioninamine:cadaverine 3-aminopropyltransferase (rxn12049_c0), EC 2.5.1.16
   S-Adenosylmethioninamine + Cadaverine <-> H+ + 5-Methylthioadenosine + Aminopropylcadaverine  (cytosol)
   Genes: CP033092_2_3647
   KEGG R08359; MetaNetX MNXR95867

3. L-lysine carboxy-lyase (cadaverine-forming) (rxn00322_c0), EC 4.1.1.18
   H+ + L-Lysine -> CO2 + Cadaverine  (cytosol)
   Genes: CP033092_2_3151 or CP033092_2_3583 or CP033092_2_4062 or CP033092_2_4127 or CP033092_2_4141 or CP033092_2_833
   KEGG R00462; MetaNetX MNXR101256

Genes: CP033092_2_3648, CP033092_2_3151, CP033092_2_3583, CP033092_2_4062, CP033092_2_4127, CP033092_2_4141, CP033092_2_833, CP033092_2_3647